Inositol phosphate metabolism in Homo sapiens
Subsystem of model_modified (SysBioChalmers/EnzymeConstrained_humanModels), a genome-scale metabolic model of Homo sapiens. It holds 72 reactions and 102 genes.

1. HMR_7654, EC 2.7.4.21
   5-pp-inspP5 + H2O -> myo-inositol-hexakisphosphate + Pi  (nucleus)
   Genes: IP6K2 or PPIP5K2 or IP6K3 or PPIP5K1 or IP6K1

2. HMR_8800, EC 2.7.1.151
   1D-myo-inositol-1,3,4,6-tetrakisphosphate + ATP -> 1D-myo-inositol-1,3,4,5,6-pentakisphosphate + ADP  (nucleus)
   Genes: IPMK

3. HMR_8823, EC 3.1.4.11
   1-phosphatidyl-1D-myo-inositol-4-phosphate + H2O -> 1,2-diacylglycerol-LD-TAG pool + 1D-myo-inositol-1,4-bisphosphate  (nucleus)
   Genes: ENSG00000182621

4. HMR_8833, EC 3.1.4.11
   H2O + PI pool -> 1,2-diacylglycerol-LD-TAG pool + inositol-1-phosphate  (nucleus)
   Genes: ENSG00000182621

5. HMR_8836, EC 2.7.4.21
   1D-myo-inositol-bisdiphosphate-tetrakisphosphate + 2 H2O -> 1D-myo-inositol-1,3,4,5,6-pentakisphosphate + Pi + PPi  (nucleus)
   Genes: IP6K2 or PPIP5K2 or IP6K3 or PPIP5K1 or IP6K1

6. Diphosphoinositol-1, 3, 4, 6-Tetrakisphosphate Diphosphohydrolase, Nucleus
   1D-myo-inositol-bisdiphosphate-tetrakisphosphate + H2O -> 1D-myo-inositol-1,3,4,5,6-pentakisphosphate + H+ + Pi  (nucleus)
   Genes: IP6K2 or IP6K3 or IP6K1
   Evidence: PMID 11502751

7. HMR_0663, EC 3.1.4.11
   H2O + PI pool -> 1,2-diacylglycerol-LD-PI pool + inositol-1-phosphate  (cytosol)
   Genes: PLCB4 or PLCH1 or PLCD4 or PLCL1 or PLCG1 or PLCB2 or PLCE1 or PLCZ1 or PLCH2 or PLCB3 or PLCL2 or PLCD3 or ENSG00000182621 or PLCD1 or ENSG00000197943 or PLCXD2

8. HMR_4308, EC 5.5.1.4
   inositol-1-phosphate -> glucose-6-phosphate  (cytosol)
   Genes: ISYNA1

9. HMR_6572, EC 5.5.1.4
   glucose-6-phosphate -> 1D-myo-inositol-3-phosphate  (cytosol)
   Genes: ISYNA1

10. HMR_6571, EC 3.1.3.25
   1D-myo-inositol-3-phosphate + H2O -> inositol + Pi  (cytosol)
   Genes: BPNT2 or IMPA1 or IMPA2

11. HMR_6539, EC 1.13.99.1
   inositol + O2 -> glucuronate + H2O  (cytosol)
   Genes: MIOX

12. HMR_6540, EC 3.1.3.25
   H2O + inositol-1-phosphate -> inositol + Pi  (cytosol)
   Genes: BPNT2 or IMPA1 or IMPA2

13. HMR_6542, EC 2.7.1.137
   ATP + PI pool -> 1-phosphatidyl-1D-myo-inositol-3-phosphate + ADP  (cytosol)
   Genes: PIK3C3

14. HMR_6543, EC 3.1.3.64
   1-phosphatidyl-1D-myo-inositol-3-phosphate + H2O -> PI pool + Pi  (cytosol)
   Genes: MTMR12 or MTM1

15. HMR_6546, EC 2.7.1.67
   ATP + PI pool -> 1-phosphatidyl-1D-myo-inositol-4-phosphate + ADP  (cytosol)
   Genes: PI4K2B or PI4KB or PI4K2A or PI4KA

16. HMR_6547, EC 3.1.3.-
   1-phosphatidyl-1D-myo-inositol-4-phosphate + H2O -> PI pool + Pi  (cytosol)
   Genes: MTMR7 or PHPT1 or MTMR1 or MTMR2 or MTMR8 or TNS2 or NT5DC3 or FIG4 or NT5C or SGPP1 or CTDSPL2 or PTPRQ or MTMR6 or DUSP11 or PTPDC1 or PLPP7 or SGPP2 or MTMR14 or INPPL1 or PMPCA or INPP5F or NT5M or PLPP6 or SACM1L or MDP1

17. HMR_6579, EC 2.7.1.68
   ATP + PI pool -> 1-phosphatidyl-1D-myo-inositol-5-phosphate + ADP  (cytosol)
   Genes: PIP5K1B or PIP5K1A or PIP5KL1 or PIP5K1C

18. HMR_6554, EC 2.7.1.149
   1-phosphatidyl-1D-myo-inositol-5-phosphate + ATP -> ADP + phosphatidylinositol-4,5-bisphosphate  (cytosol)
   Genes: PIP4K2A or PIP4K2C

19. HMR_6552, EC 3.1.3.36
   H2O + phosphatidylinositol-4,5-bisphosphate -> 1-phosphatidyl-1D-myo-inositol-4-phosphate + Pi  (cytosol)
   Genes: SYNJ2 or OCRL or INPP5E or SYNJ1 or INPP5B

20. HMR_6548, EC 2.7.1.154
   1-phosphatidyl-1D-myo-inositol-4-phosphate + ATP -> 1-phosphatidyl-1D-myo-inositol-3,4-bisphosphate + ADP  (cytosol)
   Genes: PIK3C2A or PIK3C2B or PIK3R5

21. 1-Phosphatidyl-1D-Myo-Inositol-3, 4-Bisphosphate 4-Phosphohydrolase, EC 3.1.3.66
   1-phosphatidyl-1D-myo-inositol-3,4-bisphosphate + H2O -> 1-phosphatidyl-1D-myo-inositol-3-phosphate + Pi  (cytosol)
   Genes: INPP4A or INPP4B

22. HMR_6544, EC 2.7.1.150
   1-phosphatidyl-1D-myo-inositol-3-phosphate + ATP -> 1-phosphatidyl-myo-inositol-3,5-bisphosphate + ADP  (cytosol)
   Genes: PIKFYVE

23. HMR 6545, EC 3.1.3.-
   1-phosphatidyl-myo-inositol-3,5-bisphosphate + H2O -> 1-phosphatidyl-1D-myo-inositol-3-phosphate + Pi  (cytosol)
   Genes: MTMR7 or PHPT1 or MTMR1 or MTMR2 or MTMR8 or TNS2 or NT5DC3 or FIG4 or NT5C or SGPP1 or CTDSPL2 or PTPRQ or MTMR6 or DUSP11 or PTPDC1 or PLPP7 or SGPP2 or MTMR14 or INPPL1 or PMPCA or INPP5F or NT5M or PLPP6 or SACM1L or MDP1

24. HMR_8813, EC 2.7.1.68
   1-phosphatidyl-1D-myo-inositol-3-phosphate + ATP -> 1-phosphatidyl-1D-myo-inositol-3,4-bisphosphate + ADP  (cytosol)
   Genes: PIP5K1B or PIP5K1A or PIP5KL1 or PIP5K1C

25. Phosphatidylinositol-3, 4, 5-Trisphosphate 3-Phosphatase, EC 3.1.3.67
   1-phosphatidyl-1D-myo-inositol-3,4-bisphosphate + H2O -> 1-phosphatidyl-1D-myo-inositol-4-phosphate + Pi  (cytosol)
   Genes: TPTE2 or PTEN

26. HMR_6551, EC 2.7.1.68
   1-phosphatidyl-1D-myo-inositol-4-phosphate + ATP -> ADP + phosphatidylinositol-4,5-bisphosphate  (cytosol)
   Genes: PIP5K1B or PIP5K1A or PIP5KL1 or PIP5K1C

27. HMR_6553, EC 3.1.3.78
   H2O + phosphatidylinositol-4,5-bisphosphate -> 1-phosphatidyl-1D-myo-inositol-5-phosphate + Pi  (cytosol)
   Genes: PIP4P2 or PIP4P1

28. Phosphatidylinositol-3, 4, 5-Trisphosphate 3-Phosphatase, EC 3.1.3.67
   1-phosphatidyl-1D-myo-inositol-5-phosphate + H2O -> PI pool + Pi  (cytosol)
   Genes: TPTE2 or PTEN

29. HMR_8832, EC 3.1.4.11
   H2O + PI pool -> 1,2-diacylglycerol-LD-TAG pool + inositol-1-phosphate  (cytosol)
   Genes: PLCB4 or PLCH1 or PLCD4 or PLCL1 or PLCG1 or PLCB2 or PLCE1 or PLCZ1 or PLCH2 or PLCB3 or PLCL2 or PLCD3 or ENSG00000182621 or PLCD1 or ENSG00000197943 or PLCXD2

30. HMR_6587, EC 2.7.1.137
   1-phosphatidyl-1D-myo-inositol-5-phosphate + ATP -> 1-phosphatidyl-myo-inositol-3,5-bisphosphate + ADP  (cytosol)
   Genes: PIK3C3

31. HMR_8824, EC 2.7.1.137
   1-phosphatidyl-1D-myo-inositol-5-phosphate + ATP -> ADP + phosphatidylinositol-3,5-bisphosphate  (cytosol)
   Genes: PIK3C3

32. HMR_6591, EC 3.1.3.-
   H2O + phosphatidylinositol-3,5-bisphosphate -> 1-phosphatidyl-1D-myo-inositol-5-phosphate + Pi  (cytosol)
   Genes: MTMR7 or PHPT1 or MTMR1 or MTMR2 or MTMR8 or TNS2 or NT5DC3 or FIG4 or NT5C or SGPP1 or CTDSPL2 or PTPRQ or MTMR6 or DUSP11 or PTPDC1 or PLPP7 or SGPP2 or MTMR14 or INPPL1 or PMPCA or INPP5F or NT5M or PLPP6 or SACM1L or MDP1

33. 1-Phosphatidylinositol-4-Phosphate 5-Kinase, EC 2.7.1.68
   ATP + phosphatidylinositol-3,5-bisphosphate -> ADP + phosphatidylinositol-3,4,5-trisphosphate  (cytosol)
   Genes: PIP5K1B or PIP5K1A or PIP5KL1 or PIP5K1C

34. HMR_6556, EC 3.1.3.67
   H2O + phosphatidylinositol-3,4,5-trisphosphate -> phosphatidylinositol-4,5-bisphosphate + Pi  (cytosol)
   Genes: TPTE2 or PTEN

35. HMR_6555, EC 2.7.1.153
   ATP + phosphatidylinositol-4,5-bisphosphate -> ADP + phosphatidylinositol-3,4,5-trisphosphate  (cytosol)
   Genes: PIK3CB or PIK3R2 or PIK3CG or PIK3R3 or PIK3CA or HCST or PIK3R5 or PIK3R1 or PIK3CD

36. HMR_6557, EC 3.1.3.-
   H2O + phosphatidylinositol-3,4,5-trisphosphate -> 1-phosphatidyl-1D-myo-inositol-3,4-bisphosphate + Pi  (cytosol)
   Genes: MTMR7 or PHPT1 or MTMR1 or MTMR2 or MTMR8 or TNS2 or NT5DC3 or FIG4 or NT5C or SGPP1 or CTDSPL2 or PTPRQ or MTMR6 or DUSP11 or PTPDC1 or PLPP7 or SGPP2 or MTMR14 or INPPL1 or PMPCA or INPP5F or NT5M or PLPP6 or SACM1L or MDP1

37. HMR_6592, EC 2.7.1.68
   1-phosphatidyl-1D-myo-inositol-3,4-bisphosphate + ATP -> ADP + phosphatidylinositol-3,4,5-trisphosphate  (cytosol)
   Genes: PIP5K1B or PIP5K1A or PIP5KL1 or PIP5K1C

38. Phosphatidylinositol-3, 4, 5-Trisphosphate 3-Phosphatase, EC 3.1.3.67
   H2O + phosphatidylinositol-3,4,5-trisphosphate -> phosphatidylinositol-3,5-bisphosphate + Pi  (cytosol)
   Genes: TPTE2 or PTEN

39. HMR_6559, EC 3.1.4.11
   H2O + phosphatidylinositol-4,5-bisphosphate -> 1,2-diacylglycerol-LD-TAG pool + D-myo-inositol-1,4,5-trisphosphate  (cytosol)
   Genes: PLCB4 or PLCH1 or PLCD4 or PLCL1 or PLCG1 or PLCB2 or PLCE1 or PLCZ1 or PLCH2 or PLCB3 or PLCL2 or PLCD3 or ENSG00000182621 or PLCD1 or ENSG00000197943 or PLCXD2

40. HMR_6560, EC 3.1.3.56
   D-myo-inositol-1,4,5-trisphosphate + H2O -> 1D-myo-inositol-1,4-bisphosphate + Pi  (cytosol)
   Genes: INPP5A or INPP5K or INPP5J

41. HMR_6561, EC 3.1.3.57
   1D-myo-inositol-1,4-bisphosphate + H2O -> 1D-myo-inositol-4-phosphate + Pi  (cytosol)
   Genes: INPP1

42. HMR_6562, EC 3.1.3.25
   1D-myo-inositol-4-phosphate + H2O -> inositol + Pi  (cytosol)
   Genes: BPNT2 or IMPA1 or IMPA2

43. HMR_6563, EC 2.7.1.127
   ATP + D-myo-inositol-1,4,5-trisphosphate -> 1D-myo-inositol-1,3,4,5-tetrakisphosphate + ADP  (cytosol)
   Genes: ITPKC or ITPKA or ITPKB

44. HMR_6564, EC 3.1.3.62
   1D-myo-inositol-1,3,4,5-tetrakisphosphate + H2O -> D-myo-inositol-1,4,5-trisphosphate + Pi  (cytosol)
   Genes: MINPP1

45. HMR_6573, EC 2.7.1.151
   ATP + D-myo-inositol-1,4,5-trisphosphate -> 1D-myo-inositol-1,4,5,6-tetrakisphosphate + ADP  (cytosol)
   Genes: IPMK

46. HMR_6574, EC 2.7.1.151
   1D-myo-inositol-1,4,5,6-tetrakisphosphate + ATP -> 1D-myo-inositol-1,3,4,5,6-pentakisphosphate + ADP  (cytosol)
   Genes: IPMK

47. HMR_6575, EC 2.7.1.134
   1D-myo-inositol-1,3,4,5,6-pentakisphosphate + ADP <-> 1D-myo-inositol-3,4,5,6-tetrakisphosphate + ATP  (cytosol)
   Genes: ITPK1

48. HMR_6576, EC 2.7.1.158
   1D-myo-inositol-1,3,4,5,6-pentakisphosphate + ATP -> ADP + myo-inositol-hexakisphosphate  (cytosol)
   Genes: IPPK

49. HMR_7652, EC 2.7.4.21
   ATP + myo-inositol-hexakisphosphate -> 5-pp-inspP5 + ADP  (cytosol)
   Genes: IP6K2 or PPIP5K2 or IP6K3 or PPIP5K1 or IP6K1

50. HMR_7655, EC 3.6.1.52
   5-pp-inspP5 + H2O -> myo-inositol-hexakisphosphate + Pi  (cytosol)
   Genes: NUDT10 or NUDT4 or NUDT11

51. HMR_7656, EC 2.7.4.24
   5-pp-inspP5 + ATP -> 1D-myo-inositol-bisdiphosphate-tetrakisphosphate + ADP  (cytosol)
   Genes: PPIP5K2 or PPIP5K1

52. HMR_8835, EC 2.7.4.21
   1D-myo-inositol-bisdiphosphate-tetrakisphosphate + 2 H2O -> 1D-myo-inositol-1,3,4,5,6-pentakisphosphate + Pi + PPi  (cytosol)
   Genes: IP6K2 or PPIP5K2 or IP6K3 or PPIP5K1 or IP6K1

53. Diphosphoinositol-1, 3, 4, 6-Tetrakisphosphate Diphosphohydrolase, EC 3.1.4.3
   1D-myo-inositol-bisdiphosphate-tetrakisphosphate + H2O -> 1D-myo-inositol-1,3,4,5,6-pentakisphosphate + H+ + Pi  (cytosol)
   Genes: IP6K3 or IP6K1
   Evidence: PMID 11502751

54. HMR_6565, EC 3.1.3.56, 3.1.3.86
   1D-myo-inositol-1,3,4,5-tetrakisphosphate + H2O -> 1D-myo-inositol-1,3,4-trisphosphate + Pi  (cytosol)
   Genes: INPP5A or INPP5K or INPP5D or INPP5J

55. HMR_6566, EC 2.7.1.159
   1D-myo-inositol-1,3,4-trisphosphate + ATP -> 1D-myo-inositol-1,3,4,5-tetrakisphosphate + ADP  (cytosol)
   Genes: ITPK1

56. HMR_6567, EC 2.7.1.159
   1D-myo-inositol-1,3,4-trisphosphate + ATP -> 1D-myo-inositol-1,3,4,6-tetrakisphosphate + ADP  (cytosol)
   Genes: ITPK1

57. HMR_6568, EC 2.7.1.140
   1D-myo-inositol-1,3,4,6-tetrakisphosphate + ATP -> 1D-myo-inositol-1,3,4,5,6-pentakisphosphate + ADP  (cytosol)
   Genes: IPMK

58. HMR_6569, EC 3.1.3.57
   1D-myo-inositol-1,3,4-trisphosphate + H2O -> 1D-myo-inositol-3,4-bisphosphate + Pi  (cytosol)
   Genes: INPP1

59. HMR_6570, EC 3.1.3.66
   1D-myo-inositol-3,4-bisphosphate + H2O -> 1D-myo-inositol-3-phosphate + Pi  (cytosol)
   Genes: INPP4A or INPP4B

60. HMR_8822, EC 3.1.4.11
   1-phosphatidyl-1D-myo-inositol-4-phosphate + H2O -> 1,2-diacylglycerol-LD-TAG pool + 1D-myo-inositol-1,4-bisphosphate  (cytosol)
   Genes: PLCB4 or PLCH1 or PLCD4 or PLCL1 or PLCG1 or PLCB2 or PLCE1 or PLCZ1 or PLCH2 or PLCB3 or PLCL2 or PLCD3 or ENSG00000182621 or PLCD1 or ENSG00000197943 or PLCXD2

61. HMR_8815, EC 2.7.1.68
   1-phosphatidyl-1D-myo-inositol-3-phosphate + ATP -> ADP + phosphatidylinositol-3,5-bisphosphate  (cytosol)
   Genes: PIP5K1B or PIP5K1A or PIP5KL1 or PIP5K1C

62. 1-Phosphatidylinositol-4-Phosphate 5-Kinase, EC 2.7.1.68
   ATP + PI pool -> 1-phosphatidyl-1D-myo-inositol-5-phosphate + ADP  (Golgi apparatus)
   Genes: PIP5K1B or PIP5K1A or PIP5KL1 or PIP5K1C

63. Phosphatidylinositol-3, 4, 5-Trisphosphate 3-Phosphatase, EC 3.1.3.67
   1-phosphatidyl-1D-myo-inositol-5-phosphate + H2O -> PI pool + Pi  (Golgi apparatus)
   Genes: TPTE2 or PTEN

64. HMR_6581, EC 2.7.1.68
   ATP + PI pool -> 1-phosphatidyl-1D-myo-inositol-5-phosphate + ADP  (endoplasmic reticulum)
   Genes: PIP5K1B or PIP5K1A or PIP5KL1 or PIP5K1C

65. HMR_6585, EC 3.1.3.67
   1-phosphatidyl-1D-myo-inositol-5-phosphate + H2O -> PI pool + Pi  (endoplasmic reticulum)
   Genes: TPTE2 or PTEN

66. HMR_8799, EC 2.7.1.151
   1D-myo-inositol-1,3,4,5-tetrakisphosphate + ATP -> 1D-myo-inositol-1,3,4,5,6-pentakisphosphate + ADP  (nucleus)
   Genes: IPMK

67. HMR_8803, EC 2.7.1.151
   1D-myo-inositol-1,4,5,6-tetrakisphosphate + ATP -> 1D-myo-inositol-1,3,4,5,6-pentakisphosphate + ADP  (nucleus)
   Genes: IPMK

68. HMR_8804, EC 2.7.1.151
   ATP + D-myo-inositol-1,4,5-trisphosphate -> 1D-myo-inositol-1,4,5,6-tetrakisphosphate + ADP  (nucleus)
   Genes: IPMK

69. HMR_8805, EC 2.7.1.151
   ATP + D-myo-inositol-1,4,5-trisphosphate -> 1D-myo-inositol-1,3,4,5-tetrakisphosphate + ADP  (nucleus)
   Genes: IPMK

70. HMR_8807, EC 3.1.3.67
   H2O + phosphatidylinositol-3,4,5-trisphosphate -> phosphatidylinositol-4,5-bisphosphate + Pi  (nucleus)
   Genes: PTEN

71. HMR_8816
   ATP + phosphatidylinositol-4,5-bisphosphate -> ADP + phosphatidylinositol-3,4,5-trisphosphate  (nucleus)

72. HMR_8818, EC 3.1.4.11
   H2O + phosphatidylinositol-4,5-bisphosphate -> 1,2-diacylglycerol-LD-TAG pool + D-myo-inositol-1,4,5-trisphosphate  (nucleus)
   Genes: ENSG00000182621